One subsystem of AGORA 1.03 Lactobacillus hilgardii ATCC 8290, a genome-scale metabolic model of Lactobacillus hilgardii ATCC 8290: 11 reactions and 13 genes.

1. adenylsuccinate lyase, EC 4.3.2.2
   N6-(1,2-Dicarboxyethyl)-AMP <=> AMP + Fumarate  (cytosol)
   Genes: 525327.3.peg.558

2. adenylosuccinate lyase, EC 4.3.2.2
   (S)-2-[5-Amino-1-(5-phospho-D-ribosyl)imidazole-4-carboxamido]succinate <=> 5-Amino-1-(5-Phospho-D-ribosyl)imidazole-4-carboxamide + Fumarate  (cytosol)
   Genes: 525327.3.peg.558

3. Phosphoribosylaminoimidazolecarboxamide Formyltransferase, EC 2.1.2.3
   10-Formyltetrahydrofolate + 5-Amino-1-(5-Phospho-D-ribosyl)imidazole-4-carboxamide <=> 5-Formamido-1-(5-phospho-D-ribosyl)imidazole-4-carboxamide + 5,6,7,8-Tetrahydrofolate  (cytosol)
   Genes: 525327.3.peg.394

4. IMP Cyclohydrolase, EC 2.1.2.3, 3.5.4.10
   H2O + IMP <=> 5-Formamido-1-(5-phospho-D-ribosyl)imidazole-4-carboxamide  (cytosol)
   Genes: 525327.3.peg.394

5. Glutamine Phosphoribosyldiphosphate Amidotransferase, EC 2.4.2.14
   L-glutamine + H2O + 5-Phospho-alpha-D-ribose 1-diphosphate => L-glutamate(1-) + Diphosphate + 5-Phospho-beta-D-ribosylamine  (cytosol)
   Genes: 525327.3.peg.391

6. phosphoribosylglycinamide synthetase
   ATP + Glycine + 5-Phospho-beta-D-ribosylamine => ADP + N1-(5-Phospho-D-ribosyl)glycinamide + H+ + phosphate  (cytosol)
   Genes: 525327.3.peg.395

7. phosphoribosylglycinamide formyltransferase, irreversible
   10-Formyltetrahydrofolate + N1-(5-Phospho-D-ribosyl)glycinamide => N2-Formyl-N1-(5-phospho-D-ribosyl)glycinamide + H+ + 5,6,7,8-Tetrahydrofolate  (cytosol)
   Genes: 525327.3.peg.393

8. Phosphoribosylformylglycinamidine Synthase, EC 6.3.5.3
   ATP + N2-Formyl-N1-(5-phospho-D-ribosyl)glycinamide + L-glutamine + H2O => ADP + 2-(Formamido)-N1-(5-phospho-D-ribosyl)acetamidine + L-glutamate(1-) + H+ + phosphate  (cytosol)
   Genes: 525327.3.peg.388 or (525327.3.peg.389 and 525327.3.peg.390)

9. phosphoribosylaminoimidazole synthase, EC 6.3.3.1
   ATP + 2-(Formamido)-N1-(5-phospho-D-ribosyl)acetamidine => ADP + 5-amino-1-(5-phospho-D-ribosyl)imidazole + 2 H+ + phosphate  (cytosol)
   Genes: 525327.3.peg.392

10. Phosphoribosylaminoimidazole carboxylase
   5-amino-1-(5-phospho-D-ribosyl)imidazole + ATP + Bicarbonate => 5-amino-1-(5-phospho-D-ribosyl)imidazole-4-carboxylate + ADP + H+ + phosphate  (cytosol)
   Genes: (525327.3.peg.1593 or 525327.3.peg.386) and 525327.3.peg.385

11. phosphoribosylaminoimidazolesuccinocarboxamide synthase, EC 6.3.2.6
   5-amino-1-(5-phospho-D-ribosyl)imidazole-4-carboxylate + L-aspartate(1-) + ATP => (S)-2-[5-Amino-1-(5-phospho-D-ribosyl)imidazole-4-carboxamido]succinate + ADP + H+ + phosphate  (cytosol)
   Genes: 525327.3.peg.387

Genes: 525327.3.peg.558, 525327.3.peg.394, 525327.3.peg.1593, 525327.3.peg.386, 525327.3.peg.385, 525327.3.peg.393, 525327.3.peg.391, 525327.3.peg.395, 525327.3.peg.392, 525327.3.peg.387, 525327.3.peg.388, 525327.3.peg.389, 525327.3.peg.390

Subsystem: Purine synthesis